# Cardiolipin Biosynthesis CL(a-13:0/i-17:0/i-12:0/i-13:0)[rac] (SMP0452717)

Organism: Homo sapiens
Category: Metabolite Pathway / Metabolic

## Description
Cardiolipin (CL) is an important component of the inner mitochondrial membrane where it constitutes about 20% of the total lipid composition. It is essential for the optimal function of numerous enzymes that are involved in mitochondrial energy metabolism (Wikipedia). Cardiolipin biosynthesis occurs mainly in the mitochondria, but there also exists an alternative synthesis route for CDP-diacylglycerol that takes place in the endoplasmic reticulum. This second route may supplement this pathway. All membrane-localized enzymes are coloured dark green in the image. First, dihydroxyacetone phosphate (or glycerone phosphate) from glycolysis is used by the cytosolic enzyme glycerol-3-phosphate dehydrogenase [NAD(+)] to synthesize sn-glycerol 3-phosphate. Second, the mitochondrial outer membrane enzyme glycerol-3-phosphate acyltransferase esterifies an acyl-group to the sn-1 position of sn-glycerol 3-phosphate to form 1-acyl-sn-glycerol 3-phosphate (lysophosphatidic acid or LPA). Third, the enzyme 1-acyl-sn-glycerol-3-phosphate acyltransferase converts LPA into phosphatidic acid (PA or 1,2-diacyl-sn-glycerol 3-phosphate) by esterifying an acyl-group to the sn-2 position of the glycerol backbone. PA is then transferred to the inner mitochondrial membrane to continue cardiolipin synthesis. Fourth, magnesium-dependent phosphatidate cytidylyltransferase catalyzes the conversion of PA into CDP-diacylglycerol. Fifth, CDP-diacylglycerol--glycerol-3-phosphate 3-phosphatidyltransferase synthesizes phosphatidylglycerophosphate (PGP). Sixth, phosphatidylglycerophosphatase and protein-tyrosine phosphatase dephosphorylates PGP to form phosphatidylglycerol (PG). Last, cardiolipin synthase catalyzes the synthesis of cardiolipin by transferring a phosphatidyl group from a second CDP-diacylglycerol to PG. It requires a divalent metal cation cofactor.

## Proteins
Glycerol-3-phosphate dehydrogenase [NAD(+)], cytoplasmic (GPD1, P21695); 1-Acyl-sn-glycerol-3-phosphate acyltransferase epsilon (AGPAT5, Q9NUQ2); Phosphatidate cytidylyltransferase 2 (CDS2, O95674); CDP-diacylglycerol--glycerol-3-phosphate 3-phosphatidyltransferase, mitochondrial (PGS1, Q32NB8); Phosphatidylglycerophosphatase and protein-tyrosine phosphatase 1 (PTPMT1, Q8WUK0); Cardiolipin synthase (CRLS1, Q9UJA2); Glycerol-3-phosphate acyltransferase

## Genes in the diagram
GPAM

## Metabolites
Anteisotridecanoyl-CoA; CDP-DG(a-13:0/i-17:0); CDP-DG(i-12:0/i-13:0); Coenzyme A; Cytidine monophosphate; Cytidine triphosphate; Dihydroxyacetone phosphate; Glycerol 3-phosphate; Hydrogen Ion; Isoheptadecanoyl-CoA; LysoPA(a-13:0/0:0); NAD; NADH; PA(a-13:0/i-17:0); PG(16:0/16:0); PGP(a-13:0/i-17:0); Phosphate; Pyrophosphate; Water

## Reactions among these elements
1. Dihydroxyacetone phosphate + NADH => Glycerol 3-phosphate + NAD; catalyst: Glycerol-3-phosphate dehydrogenase [NAD(+)], cytoplasmic (GPD1)
2. Anteisotridecanoyl-CoA + Glycerol 3-phosphate => Coenzyme A + LysoPA(a-13:0/0:0); catalyst: Glycerol-3-phosphate acyltransferase (GPAM)
3. LysoPA(a-13:0/0:0) + Isoheptadecanoyl-CoA => PA(a-13:0/i-17:0) + Coenzyme A; catalyst: 1-Acyl-sn-glycerol-3-phosphate acyltransferase epsilon (AGPAT5)
4. Cytidine triphosphate + PA(a-13:0/i-17:0) => Pyrophosphate + CDP-DG(a-13:0/i-17:0); catalyst: Phosphatidate cytidylyltransferase 2 (CDS2)
5. CDP-DG(a-13:0/i-17:0) + Glycerol 3-phosphate => PGP(a-13:0/i-17:0) + Cytidine monophosphate; catalyst: CDP-diacylglycerol--glycerol-3-phosphate 3-phosphatidyltransferase, mitochondrial (PGS1)

## References
PMID 16678169, PMID 21173190, PMID 22409430, PMID 16460752, PMID 24549054, PMID 7772607, PMID 14702039, PMID 17974005